Path2Models BMID000000140214: Lysine biosynthesis
Organism: Sulfurihydrogenibium azorense (strain Az-Fu1 / DSM 15241 / OCM 825)
17 reactions and 22 genes.
The model assigns no subsystems; reactions are grouped by the KEGG pathway of their KEGG reaction, so a group may be only a fragment of its pathway. Arrows are two-way because the pipeline did not curate directions.

reaction | equation | compartment | EC | gene rule | PMID
ATP:L-aspartate 4-phosphotransferase | ATP + L-aspartate(1-) <-> 4-phosphonato-L-aspartic acid(2-) + ADP | intracellular | 2.7.2.4 | SULAZ_1497 or MetaCyc_GHRE_1494_MONOMER | -
L-Aspartate-4-semialdehyde:NADP+ oxidoreductase (phosphorylating) | H(+) + 4-phosphonato-L-aspartic acid(2-) + NADPH <-> L-aspartate 4-semialdehyde + NADP(+) + phosphate | intracellular | 1.2.1.11 | SULAZ_1661 or MetaCyc_GHRE_1659_MONOMER | -
L-Homoserine:NAD+ oxidoreductase | H(+) + NADH(2-) + L-aspartate 4-semialdehyde <-> L-homoserine zwitterion + NAD(+) | intracellular | 1.1.1.3 | SULAZ_0413 | -
L-homoserine:NADP+ oxidoreductase | H(+) + L-aspartate 4-semialdehyde + NADPH <-> L-homoserine zwitterion + NADP(+) | intracellular | 1.1.1.3 | SULAZ_0413 or MetaCyc_GHRE_411_MONOMER | -
2,3,4,5-Tetrahydrodipicolinate:NADP+ oxidoreductase | H(+) + NADPH + (S)-2,3-dihydrodipicolinate <-> (S)-2,3,4,5-tetrahydrodipicolinate(2-) + NADP(+) | intracellular | 1.3.1.26 | SULAZ_1473 | -
2,3,4,5-Tetrahydrodipicolinate:NAD+ oxidoreductase | H(+) + NADH(2-) + (S)-2,3-dihydrodipicolinate <-> (S)-2,3,4,5-tetrahydrodipicolinate(2-) + NAD(+) | intracellular | 1.3.1.26 | SULAZ_1473 | -
Succinyl-CoA:2,3,4,5-tetrahydropyridine-2,6-dicarboxylate N-succinyltransferase | H2O + (S)-2,3,4,5-tetrahydrodipicolinate(2-) + succinyl-CoA(5-) <-> CoA + L-2-succinylamino-6-oxoheptanedioate(3-) | intracellular | 2.3.1.117 | SULAZ_1721 | -
N-Succinyl-L-2,6-diaminoheptanedioate:2-oxoglutarate amino-transferase | L-2-succinylamino-6-oxoheptanedioate(3-) + L-glutamate <-> N-(3-carboxylatopropionyl)-LL-2,6-diaminopimelate(2-) + 2-oxoglutarate | intracellular | 2.6.1.17 | MetaCyc_GHRE_1457_MONOMER | -
N-Succinyl-LL-2,6-diaminoheptanedioate amidohydrolase | succinate(2-) + (2S,6S)-2,6-diaminopimelic acid dizwitterion <-> N-(3-carboxylatopropionyl)-LL-2,6-diaminopimelate(2-) + H2O | intracellular | 3.5.1.18 | SULAZ_0787 or MetaCyc_GHRE_784_MONOMER | -
R04336 | H(+) + H2O + (S)-2,3,4,5-tetrahydrodipicolinate(2-) <-> (S)-2-amino-6-oxopimelate | intracellular | 3.5.99.- | - | -
L-aspartate-4-semialdehyde hydro-lyase [adding pyruvate and cyclizing; (2S,4S)-4-hydroxy-2,3,4,5-tetrahydrodipicolinate-forming] | pyruvate + L-aspartate 4-semialdehyde <-> H(+) + H2O + (4S)-4-hydroxy-2,3,4,5-tetrahydro-(2S)-dipicolinate | intracellular | 4.3.3.-, 4.3.3.7 | SULAZ_0146 or MetaCyc_GHRE_144_MONOMER | -
UDP-N-acetylmuramoyl-L-alanyl-D-glutamyl-meso-2,6-diaminoheptanedioate:D-alanyl-D-alanine ligase(ADP-forming) | H(+) + UDP-N-acetylmuramoyl-L-alanyl-D-glutamyl-6-carboxy-L-lysyl-D-alanyl-D-alanine + ADP + phosphate <-> UDP-N-acetylmuramoyl-L-alanyl-D-gamma-glutamyl-meso-2,6-diaminoheptanedioate(4-) + ATP + D-alanyl-D-alanine | intracellular | 6.3.2.10, 6.3.2.15 | SULAZ_0210 or MetaCyc_GHRE_208_MONOMER | -
UDP-N-acetylmuramoyl-L-alanyl-D-glutamate:(L)-meso-2,6-diaminoheptanedioate gamma-ligase (ADP-forming) | H(+) + UDP-N-acetylmuramoyl-L-alanyl-D-gamma-glutamyl-meso-2,6-diaminoheptanedioate(4-) + ADP + phosphate <-> ATP + meso-2,6-diaminopimelic acid dizwitterion + UDP-N-acetylmuramoyl-L-alanyl-D-glutamate(4-) | intracellular | 6.3.2.13 | SULAZ_0817 or MetaCyc_GHRE_815_MONOMER | -
LL-2,6-Diaminoheptanedioate 2-epimerase | (2S,6S)-2,6-diaminopimelic acid dizwitterion <-> meso-2,6-diaminopimelic acid dizwitterion | intracellular | 5.1.1.7 | SULAZ_0972 or MetaCyc_GHRE_971_MONOMER | -
meso-2,6-diaminoheptanedioate carboxy-lyase (L-lysine-forming) | H(+) + meso-2,6-diaminopimelic acid dizwitterion <-> CO(2) + L-lysinium(1+) | intracellular | 4.1.1.20 | SULAZ_0394 or MetaCyc_GHRE_392_MONOMER | -
Homoisocitrate hydro-lyase | H2O + but-1-ene-1,2,4-tricarboxylate <-> (1R,2S)-homoisocitrate | intracellular | 4.2.1.114, 4.2.1.36 | SULAZ_1549 | -
2-Hydroxybutane-1,2,4-tricarboxylate hydro-lyase | H2O + but-1-ene-1,2,4-tricarboxylate <-> (2R)-homocitrate | intracellular | 4.2.1.114, 4.2.1.36, 4.2.1.79 | SULAZ_1549 | -